A KEGG organism pathway
Organism: Staphylococcus aureus subsp. aureus 6850 (MSSA) (Prokaryotes > Bacteria > Bacilli > Staphylococcus)
Genes are placed on KEGG's reference pathway by orthology. The organism may not use every step.

Genes:
RSAU_000415: 16S ribosomal RNA [K01977]
RSAU_000466: 16S ribosomal RNA [K01977]
RSAU_001747: 16S ribosomal RNA [K01977]
RSAU_001899: 16S ribosomal RNA [K01977]
RSAU_002009: 16S ribosomal RNA [K01977]
RSAU_000416: 23S ribosomal RNA [K01980]
RSAU_000467: 23S ribosomal RNA [K01980]
RSAU_001745: 23S ribosomal RNA [K01980]
RSAU_001898: 23S ribosomal RNA [K01980]
RSAU_002008: 23S ribosomal RNA [K01980]
RSAU_000417: 5S ribosomal RNA [K01985]
RSAU_000457: 5S ribosomal RNA [K01985]
RSAU_000468: 5S ribosomal RNA [K01985]
RSAU_001744: 5S ribosomal RNA [K01985]
RSAU_001897: 5S ribosomal RNA [K01985]
RSAU_002007: 5S ribosomal RNA [K01985]
rpsA (RSAU_001347): 30S ribosomal protein S1 [K02945]
rpsB (RSAU_001138): 30S ribosomal protein S2 [K02967]
rpsC (RSAU_002080): 30S ribosomal protein S3 [K02982]
rpsD (RSAU_001576): 30S ribosomal protein S4 [K02986]
rpsE (RSAU_002069): ribosomal protein S5 [K02988]
rpsF (RSAU_000310): 30S ribosomal protein S6 [K02990]
rpsG (RSAU_000498): 30S ribosomal protein S7 [K02992]
rpsH (RSAU_002072): 30S ribosomal protein S8 [K02994]
rpsI (RSAU_002053): 30S ribosomal protein S9 [K02996]
rpsJ (RSAU_002087): 30S ribosomal protein S10 [K02946]
rpsK (RSAU_002061): 30S ribosomal protein S11 [K02948]
rpsL (RSAU_000497): 30S ribosomal protein S12 [K02950]
rpsM (RSAU_002062): 30S ribosomal protein S13 [K02952]
rpsN1 (RSAU_001218): 30S ribosomal protein S14 [K02954]
rpsN2 (RSAU_002073): 30S ribosomal protein S14 [K02954]
rpsO (RSAU_001156): 30S ribosomal protein S15 [K02956]
rpsP (RSAU_001120): 30S ribosomal protein S16 [K02959]
rpsQ (RSAU_002077): 30S ribosomal protein S17 [K02961]
rpsR (RSAU_000312): 30S ribosomal protein S18 [K02963]
rpsS (RSAU_002082): 30S ribosomal protein S19 [K02965]
rpsT (RSAU_001450): 30S ribosomal protein S20 [K02968]
rpsU (RSAU_001440): 30S ribosomal protein S21 [K02970]
rplA (RSAU_000490): 50S ribosomal protein L1 [K02863]
rplB (RSAU_002083): 50S ribosomal protein L2 [K02886]
rplC (RSAU_002086): 50S ribosomal protein L3 [K02906]
rplD (RSAU_002085): 50S ribosomal protein L4 [K02926]
rplE (RSAU_002074): 50S ribosomal protein L5 [K02931]
rplF (RSAU_002071): 50S ribosomal protein L6 [K02933]
RSAU_000496: ribosomal protein L7Ae/L30e/S12e/Gadd45 [K07590]
rplI (RSAU_000015): 50S ribosomal protein L9 [K02939]
rplJ (RSAU_000491): 50S ribosomal protein L10 [K02864]
rplK (RSAU_000489): 50S ribosomal protein L11 [K02867]
rplL (RSAU_000492): 50S ribosomal protein L7/L12 [K02935]
rplM (RSAU_002054): 50S ribosomal protein L13 [K02871]
rplN (RSAU_002076): 50S ribosomal protein L14 [K02874]
rplO (RSAU_002067): 50S ribosomal protein L15 [K02876]
rplP (RSAU_002079): 50S ribosomal protein L16 [K02878]
rplQ (RSAU_002059): 50S ribosomal protein L17 [K02879]
rplR (RSAU_002070): 50S ribosomal protein L18 [K02881]
rplS (RSAU_001123): 50S ribosomal protein L19 [K02884]
rplT (RSAU_001537): 50S ribosomal protein L20 [K02887]
rplV (RSAU_002081): 50S ribosomal protein L22 [K02890]
rplW (RSAU_002084): 50S ribosomal protein L23 [K02892]
rplX (RSAU_002075): 50S ribosomal protein L24 [K02895]
rplY (RSAU_000440): 50S ribosomal protein L25/general stress protein Ctc [K02897]
rpmA (RSAU_001506): 50S ribosomal protein L27 [K02899]
rpmB (RSAU_001106): 50S ribosomal protein L28 [K02902]
rpmC (RSAU_002078): 50S ribosomal protein L29 [K02904]
rpmD (RSAU_002068): 50S ribosomal protein L30 [K02907]
rpmE (RSAU_001958): 50S ribosomal protein L31 [K02909]
rpmF (RSAU_001012): 50S ribosomal protein L32 [K02911]
rpmG1 (RSAU_000486): 50S ribosomal protein L33 [K02913]
rpmG2 (RSAU_001217): ribosomal protein L33 [K02913]
rpmG3 (RSAU_001416): 50S ribosomal protein L33 [K02913]
rpmH (RSAU_002562): 50S ribosomal protein L34 [K02914]
rpmI (RSAU_001538): 50S ribosomal protein L35 [K02916]
rpmJ (RSAU_002063): 50S ribosomal protein L36 [K02919]

Name of this pathway: Ribosome - Staphylococcus aureus subsp. aureus 6850 (MSSA)
KEGG pathway saue03010
Class: Genetic Information Processing > Translation
